De Novo Triacylglycerol Biosynthesis TG(10:0/12:0/17:0) (SMP0026869, PW027744)

Organism: Homo sapiens
Category: Metabolite Pathway / Metabolic

Description
A triglyceride (TG, triacylglycerol, TAG, or triacylglyceride) is an ester derived from glycerol and three fatty acids. Triglycerides are the main constituents of body fat in humans and other animals, as well as vegetable fat. They are also present in the blood to enable the bidirectional transference of adipose fat and blood glucose from the liver, and are a major component of human skin oils. (Wikipedia) De novo biosynthesis of triglycerides is also known as the phosphatidic acid pathway, and it is mainly associated with the liver and adipose tissue. All membrane-localized enzymes are coloured dark green in the image. First, dihydroxyacetone phosphate (or glycerone phosphate) from glycolysis is used by the cytosolic enzyme glycerol-3-phosphate dehydrogenase [NAD(+)] to synthesize sn-glycerol 3-phosphate. Second, the mitochondrial outer membrane enzyme glycerol-3-phosphate acyltransferase esterifies an acyl-group to the sn-1 position of sn-glycerol 3-phosphate to form 1-acyl-sn-glycerol 3-phosphate (lysophosphatidic acid or LPA). The next three steps are localized to the endoplasmic reticulum membrane. The enzyme 1-acyl-sn-glycerol-3-phosphate acyltransferase converts LPA into phosphatidic acid (1,2-diacyl-sn-glycerol 3-phosphate) by esterifying an acyl-group to the sn-2 position of the glycerol backbone. Next, magnesium-dependent phosphatidate phosphatase catalyzes the conversion of phosphatidic acid into diacylglycerol. Last, the enzyme diacylglycerol O-acyltransferase synthesizes triacylglycerol from diacylglycerol and a fatty acyl-CoA.

Reactions and transport
1. NADH + Dihydroxyacetone phosphate + Hydrogen Ion => NAD + Glycerol 3-phosphate; enzyme: Glycerol-3-phosphate dehydrogenase [NAD(+)], cytoplasmic (GPD1)
2. Decanoyl-CoA + Glycerol 3-phosphate => Coenzyme A + LPA(10:0/0:0); enzyme: Glycerol-3-phosphate acyltransferase 1, mitochondrial (GPAM)
3. Lauroyl-CoA + LPA(10:0/0:0) => Coenzyme A + PA(10:0/12:0); enzyme: 1-acyl-sn-glycerol-3-phosphate acyltransferase alpha (AGPAT1)
4. PA(10:0/12:0) + Water => DG(10:0/12:0/0:0) + Phosphate; enzyme: Phosphatidate phosphatase LPIN1 (LPIN1)
5. Heptadecanoyl-CoA + DG(10:0/12:0/0:0) => Coenzyme A + TG(10:0/12:0/17:0); enzyme: Diacylglycerol O-acyltransferase 1 (DGAT1)

Linked pathways
Glycolysis via Dihydroxyacetone phosphate

Proteins
Glycerol-3-phosphate acyltransferase 1, mitochondrial (GPAM, Q9HCL2); Glycerol-3-phosphate dehydrogenase [NAD(+)], cytoplasmic (GPD1, P21695); 1-acyl-sn-glycerol-3-phosphate acyltransferase alpha (AGPAT1, Q99943); Diacylglycerol O-acyltransferase 1 (DGAT1, O75907); Phosphatidate phosphatase LPIN1 (LPIN1, Q14693)

Metabolites
Coenzyme A; DG(10:0/12:0/0:0); Decanoyl-CoA; Dihydroxyacetone phosphate; Glycerol 3-phosphate; Heptadecanoyl-CoA; Hydrogen Ion; LPA(10:0/0:0); Lauroyl-CoA; NAD; NADH; PA(10:0/12:0); Phosphate; TG(10:0/12:0/17:0); Water

References
PMID 18238778, PMID 21873652, PMID 16214399, PMID 8944226, PMID 24549054, PMID 7772607, PMID 14702039, PMID 17974005